Shigella flexneri 2002017_GCF_000022245.1.seed (wupeng1998/PEAR): Fatty acid biosynthesis
Organism: Shigella flexneri 2002017
35 reactions and 14 genes.
The model file names no subsystems; reactions are grouped by the subsystem or pathway that their identifiers have in BiGG, VMH, KEGG or MetaCyc, so a group may be only a fragment of its pathway.

reaction | equation | compartment | EC | gene rule | PMID
(3R)-3-Hydroxybutanoyl-[acyl-carrier-protein] hydro-lyase | (R)-3-Hydroxyoctanoyl-[acyl-carrier protein] ⇌ H2O + (2E)-Octenoyl-[acp] | cytosol | 2.3.1.85, 2.3.1.86, 4.2.1.58 | WP_005047466.1 or WP_000210739.1 | -
Octanoyl-[acyl-carrier protein]:malonyl-CoA C-acyltransferase(decarboxylating, oxoacyl- and enoyl-reducing) | NADH + H+ + (2E)-Octenoyl-[acp] → NAD + Octanoyl-ACP | cytosol | 1.3.1.9, 2.3.1.86 | WP_000506490.1 | -
Octanoyl-[acyl-carrier protein]:malonyl-[acyl-carrier-protein] C-acyltransferase (decarboxylating) | Octanoyl-ACP + Malonyl-acyl-carrierprotein- → CO2 + 3-oxodecanoyl-acp + ACP | cytosol | 2.3.1.179, 2.3.1.180, 2.3.1.41 | WP_000044679.1 or WP_000817167.1 | -
(3R)-3-Hydroxydecanoyl-[acyl-carrier-protein]:NADP+ oxidoreductase | NADP + (R)-3-Hydroxydecanoyl-[acyl-carrier protein] ⇌ NADPH + H+ + 3-oxodecanoyl-acp | cytosol | 1.1.1.100, 2.3.1.85, 2.3.1.86 | WP_001008535.1 | -
[Acyl-carrier-protein] acetyltransferase | CoA + H+ + hexadecanoyl-acp ⇌ Palmitoyl-CoA + ACP | cytosol | - | WP_000191387.1 | -
Malonyl-CoA:[acyl-carrier-protein] S-malonyltransferase | H+ + Malonyl-CoA + ACP ⇌ CoA + Malonyl-acyl-carrierprotein- | cytosol | 2.3.1.39, 2.3.1.85, 2.3.1.86 | WP_000191387.1 or WP_000103754.1 or WP_000248097.1 or WP_000588813.1 | -
butyryl-[acyl-carrier protein]:malonyl-[acyl-carrier-protein] C-acyltransferase (decarboxylating) | Butyryl-ACP + Malonyl-acyl-carrierprotein- → CO2 + 3-Oxohexanoyl-[acp] + ACP | cytosol | 2.3.1.179, 2.3.1.180, 2.3.1.41 | WP_000044679.1 or WP_000817167.1 | -
(3R)-3-Hydroxyhexanoyl-[acyl-carrier-protein]:NADP+ oxidoreductase | NADP + D-3-Hydroxyhexanoyl-[acp] ⇌ NADPH + 3-Oxohexanoyl-[acp] | cytosol | 1.1.1.100, 2.3.1.85, 2.3.1.86 | WP_001008535.1 | -
acetyl-CoA:[acyl-carrier-protein] S-acetyltransferase | Acetyl-CoA + ACP ⇌ CoA + Acetyl-ACP | cytosol | 2.3.1.179, 2.3.1.180, 2.3.1.38 | WP_000103754.1 or WP_000248097.1 or WP_000588813.1 | -
Acyl-[acyl-carrier-protein]:malonyl-[acyl-carrier-protein] C-acyltransferase (decarboxylating) | Malonyl-acyl-carrierprotein- + Acetyl-ACP → CO2 + Acetoacetyl-ACP + ACP | cytosol | 2.3.1.179, 2.3.1.180, 2.3.1.41 | WP_000044679.1 or WP_000817167.1 | -
(3R)-3-Hydroxybutanoyl-[acyl-carrier protein]:NADP+ oxidoreductase | NADP + (R)-3-Hydroxybutanoyl-[acyl-carrier protein] ⇌ NADPH + Acetoacetyl-ACP | cytosol | 1.1.1.100, 2.3.1.85, 2.3.1.86 | WP_001008535.1 | -
hexanoyl-[acyl-carrier protein]:malonyl-[acyl-carrier-protein] C-acyltransferase (decarboxylating) | H+ + Hexanoyl-ACP + Malonyl-acyl-carrierprotein- → CO2 + 3-oxooctanoyl-acp + ACP | cytosol | 2.3.1.179, 2.3.1.180, 2.3.1.41 | WP_000044679.1 or WP_000817167.1 | -
(3R)-3-Hydroxyoctanoyl-[acyl-carrier-protein]:NADP+ oxidoreductase | NADP + (R)-3-Hydroxyoctanoyl-[acyl-carrier protein] ⇌ NADPH + H+ + 3-oxooctanoyl-acp | cytosol | 1.1.1.100, 2.3.1.85, 2.3.1.86 | WP_001008535.1 | -
FabH | Acetyl-CoA + Malonyl-acyl-carrierprotein- → CoA + CO2 + Acetoacetyl-ACP | cytosol | 2.3.1.180 | WP_000288128.1 | -
Decanoyl-[acyl-carrier protein]:malonyl-[acyl-carrier-protein] C-acyltransferase (decarboxylating) | Decanoyl-ACP + Malonyl-acyl-carrierprotein- → CO2 + 3-oxododecanoyl-acp + ACP | cytosol | 2.3.1.179, 2.3.1.180, 2.3.1.41 | WP_000044679.1 or WP_000817167.1 | -
(3R)-3-Hydroxydodecanoyl-[acyl-carrier-protein]:NADP+ oxidoreductase | NADP + D-3-Hydroxydodecanoyl-[acp] ⇌ NADPH + 3-oxododecanoyl-acp | cytosol | 1.1.1.100, 2.3.1.85, 2.3.1.86 | WP_001008535.1 | -
dodecanoyl-[acyl-carrier-protein]:malonyl-[acyl-carrier-protein] C-acyltransferase (decarboxylating) | Dodecanoyl-ACP + Malonyl-acyl-carrierprotein- → CO2 + 3-oxotetradecanoyl-acp + ACP | cytosol | 2.3.1.179, 2.3.1.180, 2.3.1.41 | WP_000044679.1 or WP_000817167.1 | -
(3R)-3-Hydroxytetradecanoyl-[acyl-carrier-protein]:NADP+ oxidoreductase | NADP + HMA ⇌ NADPH + 3-oxotetradecanoyl-acp | cytosol | 1.1.1.100, 2.3.1.85, 2.3.1.86 | WP_001008535.1 | -
Tetradecanoyl-[acyl-carrier protein]:malonyl-[acyl-carrier-protein] C-acyltransferase (decarboxylating) | Myristoyl-ACP + Malonyl-acyl-carrierprotein- → CO2 + 3-oxohexadecanoyl-acp + ACP | cytosol | 2.3.1.179, 2.3.1.180, 2.3.1.41 | WP_000044679.1 or WP_000817167.1 | -
(3R)-3-Hydroxypalmitoyl-[acyl-carrier-protein]:NADP+ oxidoreductase | NADP + R-3-hydroxypalmitoyl-acyl-carrierprotein- ⇌ NADPH + 3-oxohexadecanoyl-acp | cytosol | 1.1.1.100, 2.3.1.85, 2.3.1.86 | WP_001008535.1 | -
(3R)-3-Hydroxybutanoyl-[acyl-carrier-protein] hydro-lyase | (R)-3-Hydroxybutanoyl-[acyl-carrier protein] ⇌ H2O + But-2-enoyl-[acyl-carrier protein] | cytosol | 4.2.1.58 | WP_000210739.1 or WP_005047466.1 | -
Butyryl-[acyl-carrier protein]:malonyl-CoA C-acyltransferase(decarboxylating, oxoacyl- and enoyl-reducing) | NADH + 2 H+ + But-2-enoyl-[acyl-carrier protein] → NAD + Butyryl-ACP | cytosol | 1.3.1.9, 2.3.1.86 | WP_000506490.1 | -
(3R)-3-Hydroxypalmitoyl-[acyl-carrier-protein] hydro-lyase | HMA ⇌ H2O + (2E)-Tetradecenoyl-[acp] | cytosol | 2.3.1.85, 2.3.1.86, 4.2.1.59 | WP_005047466.1 | -
Tetradecanoyl-[acyl-carrier protein]:malonyl-CoA C-acyltransferase(decarboxylating, oxoacyl- and enoyl-reducing) | NADH + 2 H+ + (2E)-Tetradecenoyl-[acp] → NAD + Myristoyl-ACP | cytosol | 1.3.1.9, 2.3.1.86 | WP_000506490.1 | -
(3R)-3-Hydroxybutanoyl-[acyl-carrier-protein] hydro-lyase | D-3-Hydroxyhexanoyl-[acp] ⇌ H2O + (2E)-Hexenoyl-[acp] | cytosol | 2.3.1.85, 2.3.1.86, 4.2.1.58 | WP_000210739.1 or WP_005047466.1 | -
Hexanoyl-[acyl-carrier protein]:malonyl-CoA C-acyltransferase(decarboxylating, oxoacyl- and enoyl-reducing) | NADH + H+ + (2E)-Hexenoyl-[acp] → NAD + Hexanoyl-ACP | cytosol | 1.3.1.9, 2.3.1.86 | WP_000506490.1 | -
Palmitate:CoA ligase (AMP-forming) | ATP + CoA + Palmitate → PPi + AMP + H+ + Palmitoyl-CoA | cytosol | 6.2.1.3 | WP_005049882.1 | -
(3R)-3-Hydroxybutanoyl-[acyl-carrier-protein] hydro-lyase | D-3-Hydroxydodecanoyl-[acp] ⇌ H2O + (2E)-Dodecenoyl-[acp] | cytosol | 2.3.1.85, 2.3.1.86, 4.2.1.58 | WP_000210739.1 or WP_005047466.1 | -
Dodecanoyl-[acyl-carrier protein]:malonyl-CoA C-acyltransferase(decarboxylating, oxoacyl- and enoyl-reducing) | NADH + 2 H+ + (2E)-Dodecenoyl-[acp] → NAD + Dodecanoyl-ACP | cytosol | 1.3.1.9, 2.3.1.86 | WP_000506490.1 | -
Acetyl-CoA:carbon-dioxide ligase (ADP-forming) | ATP + Acetyl-CoA + H2CO3 → ADP + Phosphate + H+ + Malonyl-CoA | cytosol | 6.4.1.2 | WP_000118391.1 or WP_000055741.1 | -
(3R)-3-Hydroxypalmitoyl-[acyl-carrier-protein] hydro-lyase | R-3-hydroxypalmitoyl-acyl-carrierprotein- ⇌ H2O + (2E)-Hexadecenoyl-[acp] | cytosol | 2.3.1.85, 2.3.1.86, 4.2.1.61 | WP_005047466.1 or WP_000210739.1 | -
Hexadecanoyl-[acyl-carrier protein]:malonyl-CoA C-acyltransferase(decarboxylating, oxoacyl- and enoyl-reducing) | NADH + H+ + (2E)-Hexadecenoyl-[acp] → NAD + hexadecanoyl-acp | cytosol | 1.3.1.9, 2.3.1.86 | WP_000506490.1 | -
(3R)-3-Hydroxybutanoyl-[acyl-carrier-protein] hydro-lyase | (R)-3-Hydroxydecanoyl-[acyl-carrier protein] ⇌ H2O + H+ + (2E)-Decenoyl-[acp] | cytosol | 2.3.1.85, 2.3.1.86, 4.2.1.58 | WP_005047466.1 | -
Decanoyl-[acyl-carrier protein]:malonyl-CoA C-acyltransferase(decarboxylating, oxoacyl- and enoyl-reducing) | NADH + 2 H+ + (2E)-Decenoyl-[acp] → NAD + Decanoyl-ACP | cytosol | 1.3.1.9, 2.3.1.86 | WP_000506490.1 | -
decenoyl-[acyl-carrier-protein] delta2-trans-delta3-cis-isomerase | (2E)-Decenoyl-[acp] ⇌ cis-3-Decenoyl-[acyl-carrier protein] | cytosol | 5.3.3.14 | WP_005047466.1 or WP_005047466.1 | -